# Lipoic acid metabolism - Streptococcus suis TL13 (serotype 16)
KEGG pathway ssut00785
Organism: Streptococcus suis TL13 (serotype 16) (Prokaryotes > Bacteria > Bacilli > Streptococcus)
Projected from a reference pathway through KEGG orthologs, so not all of it need apply to this organism.
Class: Metabolism > Metabolism of cofactors and vitamins

Pyruvate oxidation, pyruvate => acetyl-CoA (module M00307, complete in this genome):
(1) Pyruvate + Thiamin diphosphate => 2-(alpha-Hydroxyethyl)thiamine diphosphate. Pyruvate + Thiamin diphosphate <=> 2-(alpha-Hydroxyethyl)thiamine diphosphate + CO2 (R00014, EC 1.2.4.1). Catalysed by pyruvate dehydrogenase E1 component subunit alpha: pdhA (TL13_1629); pyruvate dehydrogenase E1 component subunit beta: pdhB (TL13_1628).
(2) 2-(alpha-Hydroxyethyl)thiamine diphosphate + Enzyme N6-(lipoyl)lysine <=> [Dihydrolipoyllysine-residue acetyltransferase] S-acetyldihydrolipoyllysine + Thiamin diphosphate (R03270, EC 1.2.4.1). Catalysed by pyruvate dehydrogenase E1 component subunit alpha: pdhA; pyruvate dehydrogenase E1 component subunit beta: pdhB.
(3) [Dihydrolipoyllysine-residue acetyltransferase] S-acetyldihydrolipoyllysine => Acetyl-CoA + Enzyme N6-(dihydrolipoyl)lysine. Acetyl-CoA + Enzyme N6-(dihydrolipoyl)lysine <=> CoA + [Dihydrolipoyllysine-residue acetyltransferase] S-acetyldihydrolipoyllysine (R02569, EC 2.3.1.12). Catalysed by pyruvate dehydrogenase E2 component (dihydrolipoyllysine-residue acetyltransferase): pdhC (TL13_1627).
Alternative to steps 1-3: Pyruvate => Acetyl-CoA. Pyruvate + CoA + NAD+ <=> Acetyl-CoA + CO2 + NADH + H+ (R00209, EC 1.2.1.104). Catalysed by pyruvate dehydrogenase E1 component subunit alpha: pdhA; pyruvate dehydrogenase E1 component subunit beta: pdhB; dihydrolipoyl dehydrogenase: acoL (TL13_1626); pyruvate dehydrogenase E2 component (dihydrolipoyllysine-residue acetyltransferase): pdhC.
(4) Enzyme N6-(dihydrolipoyl)lysine <=> Enzyme N6-(lipoyl)lysine. Enzyme N6-(dihydrolipoyl)lysine + NAD+ <=> Enzyme N6-(lipoyl)lysine + NADH + H+ (R07618, EC 1.8.1.4). Catalysed by dihydrolipoyl dehydrogenase: acoL.

Further reactions:
Dihydrolipoylprotein => Enzyme N6-(dihydrolipoyl)lysine. Dihydrolipoylprotein + Lipoyl-carrier protein E2 <=> Glycine cleavage system H + Enzyme N6-(dihydrolipoyl)lysine (R12432, EC 2.3.1.204). Catalysed by lipoyl-[GcvH]:protein N-lipoyltransferase: TL13_0330.
Dihydrolipoylprotein <=> Lipoylprotein. Dihydrolipoylprotein + NAD+ <=> Lipoylprotein + NADH + H+ (R03815, EC 1.8.1.4). Catalysed by dihydrolipoyl dehydrogenase: acoL.
(R)-Lipoate => Lipoyl-AMP. ATP + (R)-Lipoate <=> Diphosphate + Lipoyl-AMP (R07770, EC 6.3.1.20). Catalysed by lipoate---protein ligase: TL13_0336, TL13_1624.
Octanoic acid => [Lipoyl-carrier protein E2]-N6-octanoyl-L-lysine. ATP + Octanoic acid + Lipoyl-carrier protein E2 <=> [Lipoyl-carrier protein E2]-N6-octanoyl-L-lysine + AMP + Diphosphate (R12429, EC 6.3.1.20). Catalysed by lipoate---protein ligase: TL13_0336, TL13_1624.
(R)-Lipoate => Lipoylprotein. ATP + (R)-Lipoate + Glycine cleavage system H <=> Lipoylprotein + AMP + Diphosphate (R12433, EC 6.3.1.20). Catalysed by lipoate---protein ligase: TL13_0336, TL13_1624.
Dihydrolipoate => Dihydrolipoyl-AMP. ATP + Dihydrolipoate <=> Dihydrolipoyl-AMP + Diphosphate (R12434). Catalysed by lipoate---protein ligase: TL13_0336, TL13_1624.
(R)-Lipoate => Enzyme N6-(lipoyl)lysine. ATP + (R)-Lipoate + Lipoyl-carrier protein E2 <=> Enzyme N6-(lipoyl)lysine + AMP + Diphosphate (R12449, EC 6.3.1.20). Catalysed by lipoate---protein ligase: TL13_0336, TL13_1624.

Modules complete in this genome:
Pyruvate oxidation, pyruvate => acetyl-CoA (M00307)
